Valine, leucine and isoleucine biosynthesis - Rhizobium leguminosarum bv. trifolii WSM1689
KEGG pathway rlb00290
Organism: Rhizobium leguminosarum bv. trifolii WSM1689 (Prokaryotes > Bacteria > Alphaproteobacteria > Rhizobium)
Projected from a reference pathway through KEGG orthologs, so not all of it need apply to this organism.
Class: Metabolism > Amino acid metabolism

Valine/isoleucine biosynthesis, pyruvate => valine / 2-oxobutanoate => isoleucine (module M00019, complete in this genome)
1) Pyruvate => (S)-2-Acetolactate. (S)-2-Acetolactate + CO2 <=> 2 Pyruvate (R00226, EC 2.2.1.6). Catalysed by acetolactate synthase I/II/III large subunit: RLEG3_00155, RLEG3_06835, RLEG3_08675, RLEG3_20455, RLEG3_24515, RLEG3_25005; acetolactate synthase I/III small subunit: RLEG3_24510.
2) (S)-2-Acetolactate <=> 3-Hydroxy-3-methyl-2-oxobutanoic acid (R05071, EC 1.1.1.86). Catalysed by ketol-acid reductoisomerase: RLEG3_24295.
3) 3-Hydroxy-3-methyl-2-oxobutanoic acid <=> (R)-2,3-Dihydroxy-3-methylbutanoate. (R)-2,3-Dihydroxy-3-methylbutanoate + NADP+ <=> 3-Hydroxy-3-methyl-2-oxobutanoic acid + NADPH + H+ (R04440, EC 1.1.1.86). Catalysed by ketol-acid reductoisomerase: RLEG3_24295.
* Alternative to steps 2-3: (S)-2-Acetolactate => (R)-2,3-Dihydroxy-3-methylbutanoate. (R)-2,3-Dihydroxy-3-methylbutanoate + NADP+ <=> (S)-2-Acetolactate + NADPH + H+ (R04439, EC 1.1.1.86). Catalysed by ketol-acid reductoisomerase: RLEG3_24295.
4) (R)-2,3-Dihydroxy-3-methylbutanoate => 3-Methyl-2-oxobutanoic acid. (R)-2,3-Dihydroxy-3-methylbutanoate <=> 3-Methyl-2-oxobutanoic acid + H2O (R04441, EC 4.2.1.9). Catalysed by dihydroxy-acid dehydratase: RLEG3_17705.
5) 3-Methyl-2-oxobutanoic acid => L-Valine. L-Valine + 2-Oxoglutarate <=> 3-Methyl-2-oxobutanoic acid + L-Glutamate (R01214, EC 2.6.1.42). Catalysed by branched-chain amino acid aminotransferase: RLEG3_15185, RLEG3_24215.
6) New starting compound: 2-Oxobutanoate => (S)-2-Aceto-2-hydroxybutanoate. Pyruvate + 2-Oxobutanoate <=> (S)-2-Aceto-2-hydroxybutanoate + CO2 (R08648, EC 2.2.1.6). Catalysed by acetolactate synthase I/II/III large subunit: RLEG3_00155, RLEG3_06835, RLEG3_08675, RLEG3_20455, RLEG3_24515, RLEG3_25005; acetolactate synthase I/III small subunit: RLEG3_24510.
7) (S)-2-Aceto-2-hydroxybutanoate <=> (R)-3-Hydroxy-3-methyl-2-oxopentanoate (R05069, EC 1.1.1.86). Catalysed by ketol-acid reductoisomerase: RLEG3_24295.
8) (R)-3-Hydroxy-3-methyl-2-oxopentanoate <=> (R)-2,3-Dihydroxy-3-methylpentanoate. (R)-2,3-Dihydroxy-3-methylpentanoate + NADP+ <=> (R)-3-Hydroxy-3-methyl-2-oxopentanoate + NADPH + H+ (R05068, EC 1.1.1.86). Catalysed by ketol-acid reductoisomerase: RLEG3_24295.
9) (R)-2,3-Dihydroxy-3-methylpentanoate => (S)-3-Methyl-2-oxopentanoic acid. (R)-2,3-Dihydroxy-3-methylpentanoate <=> (S)-3-Methyl-2-oxopentanoic acid + H2O (R05070, EC 4.2.1.9). Catalysed by dihydroxy-acid dehydratase: RLEG3_17705.
10) (S)-3-Methyl-2-oxopentanoic acid => L-Isoleucine. L-Isoleucine + 2-Oxoglutarate <=> (S)-3-Methyl-2-oxopentanoic acid + L-Glutamate (R02199, EC 2.6.1.42). Catalysed by branched-chain amino acid aminotransferase: RLEG3_15185, RLEG3_24215.

Leucine biosynthesis, 2-oxoisovalerate => 2-oxoisocaproate (module M00432, complete in this genome)
1) 3-Methyl-2-oxobutanoic acid + Acetyl-CoA => alpha-Isopropylmalate. alpha-Isopropylmalate + CoA <=> Acetyl-CoA + 3-Methyl-2-oxobutanoic acid + H2O (R01213, EC 2.3.3.13). Catalysed by 2-isopropylmalate synthase: RLEG3_16275, RLEG3_25935.
2) alpha-Isopropylmalate <=> (2R,3S)-3-Isopropylmalate. alpha-Isopropylmalate <=> 2-Isopropylmaleate + H2O (R03968, EC 4.2.1.33). Catalysed by 3-isopropylmalate/(R)-2-methylmalate dehydratase large subunit: RLEG3_31340; 3-isopropylmalate/(R)-2-methylmalate dehydratase small subunit: RLEG3_32095. Then: (2R,3S)-3-Isopropylmalate <=> 2-Isopropylmaleate + H2O (R04001, EC 4.2.1.33). Catalysed by 3-isopropylmalate/(R)-2-methylmalate dehydratase large subunit: RLEG3_31340; 3-isopropylmalate/(R)-2-methylmalate dehydratase small subunit: RLEG3_32095.
3) (2R,3S)-3-Isopropylmalate => 4-Methyl-2-oxopentanoate. (2R,3S)-3-Isopropylmalate + NAD+ <=> (2S)-2-Isopropyl-3-oxosuccinate + NADH + H+ (R04426, EC 1.1.1.85). Catalysed by 3-isopropylmalate dehydrogenase: RLEG3_32110. Then: 4-Methyl-2-oxopentanoate + CO2 <=> (2S)-2-Isopropyl-3-oxosuccinate (R01652). Non-enzymatic.

Isoleucine biosynthesis, pyruvate => 2-oxobutanoate (module M00535, partly present)
1) Pyruvate => (R)-2-Methylmalate. Reaction R07399. No gene is listed for this step.
2) (R)-2-Methylmalate => 2-Methylmaleate. (R)-2-Methylmalate <=> 2-Methylmaleate + H2O (R03896, EC 4.2.1.35). Catalysed by 3-isopropylmalate/(R)-2-methylmalate dehydratase large subunit: RLEG3_31340; 3-isopropylmalate/(R)-2-methylmalate dehydratase small subunit: RLEG3_32095.
3) 2-Methylmaleate => D-erythro-3-Methylmalate. 2-Methylmaleate + H2O <=> D-erythro-3-Methylmalate (R03898, EC 4.2.1.35). Catalysed by 3-isopropylmalate/(R)-2-methylmalate dehydratase large subunit: RLEG3_31340; 3-isopropylmalate/(R)-2-methylmalate dehydratase small subunit: RLEG3_32095.
4) D-erythro-3-Methylmalate => 2-Oxobutanoate. 2-Oxobutanoate + CO2 + NADH + H+ <=> D-erythro-3-Methylmalate + NAD+ (R00994, EC 1.1.1.85). Catalysed by 3-isopropylmalate dehydrogenase: RLEG3_32110.

Further reactions
* L-Threonine => 2-Oxobutanoate. L-Threonine <=> 2-Oxobutanoate + Ammonia (R00996, EC 4.3.1.19). Catalysed by threonine dehydratase: eutB (RLEG3_09330), RLEG3_13095, RLEG3_18100, RLEG3_28960; L-serine/L-threonine ammonia-lyase: RLEG3_32100.
* L-Leucine <=> 4-Methyl-2-oxopentanoate. L-Leucine + 2-Oxoglutarate <=> 4-Methyl-2-oxopentanoate + L-Glutamate (R01090, EC 2.6.1.42). Catalysed by branched-chain amino acid aminotransferase: RLEG3_15185, RLEG3_24215.

Compounds on the reference map, across all species
Pyruvate; Acetyl-CoA; 2-Oxobutanoate; L-Leucine; 3-Methyl-2-oxobutanoic acid; L-Valine; L-Threonine; 4-Methyl-2-oxopentanoate; L-Isoleucine; (S)-3-Methyl-2-oxopentanoic acid; 2-Methylmaleate; alpha-Isopropylmalate; (R)-2-Methylmalate; 2-Isopropylmaleate; 3-Hydroxy-3-methyl-2-oxobutanoic acid; (2S)-2-Isopropyl-3-oxosuccinate; (R)-2,3-Dihydroxy-3-methylbutanoate; (2R,3S)-3-Isopropylmalate; (S)-2-Aceto-2-hydroxybutanoate; (R)-2,3-Dihydroxy-3-methylpentanoate; (S)-2-Acetolactate; D-erythro-3-Methylmalate; (R)-3-Hydroxy-3-methyl-2-oxopentanoate

Modules complete in this genome
* Valine/isoleucine biosynthesis, pyruvate => valine / 2-oxobutanoate => isoleucine (M00019)
* Isoleucine biosynthesis, threonine => 2-oxobutanoate => isoleucine (M00570)
* Leucine biosynthesis, 2-oxoisovalerate => 2-oxoisocaproate (M00432)

Related pathways
* Glycine, serine and threonine metabolism; Valine, leucine and isoleucine degradation; Pyruvate metabolism
